One subsystem of A2M03 (sirno/niche_expansion_data), a genome-scale metabolic model of an organism or community that the file does not name: 115 reactions and 11 genes.
The model file names no subsystems; reactions are grouped by the subsystem or pathway that their identifiers have in BiGG, VMH, KEGG or MetaCyc, so a group may be only a fragment of its pathway.

1. 2-acyl-glycerophospho-ethanolamine acyltransferase (n-C14:0)
   2-Acyl-sn-glycero-3-phosphoethanolamine (n-C14:0) + ATP + Tetradecanoate (n-C14:0) => AMP + Phosphatidylethanolamine (ditetradecanoyl, n-C14:0) + Diphosphate  (cytosol)

2. 2-acyl-glycerophospho-ethanolamine acyltransferase (n-C16:0), EC 2.3.1.40
   2-Acyl-sn-glycero-3-phosphoethanolamine (n-C16:0) + ATP + Hexadecanoate (n-C16:0) => AMP + Phosphatidylethanolamine (dihexadecanoyl, n-C16:0) + Diphosphate  (cytosol)

3. 2-acyl-glycerophospho-ethanolamine acyltransferase (n-C16:1)
   2-Acyl-sn-glycero-3-phosphoethanolamine (n-C16:1) + ATP + Hexadecenoate (n-C16:1) => AMP + Phosphatidylethanolamine (dihexadec-9enoyl, n-C16:1) + Diphosphate  (cytosol)

4. 2-acyl-glycerophospho-ethanolamine acyltransferase (n-C18:0), EC 2.3.1.40
   2-Acyl-sn-glycero-3-phosphoethanolamine (n-C18:0) + ATP + Octadecanoate (n-C18:0) => AMP + Phosphatidylethanolamine (dioctadecanoyl, n-C18:0) + Diphosphate  (cytosol)

5. 2-acyl-glycerophospho-glycerol acyltransferase (n-C12:0)
   2-Acyl-sn-glycero-3-phosphoglycerol (n-C12:0) + ATP + Dodecanoate (n-C12:0) => AMP + Phosphatidylglycerol (didodecanoyl, n-C12:0) + Diphosphate  (cytosol)

6. 2-acyl-glycerophospho-glycerol acyltransferase (n-C14:0)
   2-Acyl-sn-glycero-3-phosphoglycerol (n-C14:0) + ATP + Tetradecanoate (n-C14:0) => AMP + Phosphatidylglycerol (ditetradecanoyl, n-C14:0) + Diphosphate  (cytosol)

7. 2-acyl-glycerophospho-glycerol acyltransferase (n-C16:0)
   2-Acyl-sn-glycero-3-phosphoglycerol (n-C16:0) + ATP + Hexadecanoate (n-C16:0) => AMP + Phosphatidylglycerol (dihexadecanoyl, n-C16:0) + Diphosphate  (cytosol)

8. 2-acyl-glycerophospho-glycerol acyltransferase (n-C16:1)
   2-Acyl-sn-glycero-3-phosphoglycerol (n-C16:1) + ATP + Hexadecenoate (n-C16:1) => AMP + Phosphatidylglycerol (dihexadec-9-enoyl, n-C16:1) + Diphosphate  (cytosol)

9. 2-acyl-glycerophospho-glycerol acyltransferase (n-C18:0)
   2-Acyl-sn-glycero-3-phosphoglycerol (n-C18:0) + ATP + Octadecanoate (n-C18:0) => AMP + Phosphatidylglycerol (dioctadecanoyl, n-C18:0) + Diphosphate  (cytosol)

10. Acyl-(acyl carrier protein):phosphate acyltransferase (C12:0)
   Dodecanoyl-ACP (n-C12:0ACP) + H+ + Phosphate => Acyl carrier protein + Dodecanoly-phosphate (n-C12:0)  (cytosol)
   Genes: SEED_fig_6666666_304714_peg_3295

11. Acyl-phosphate:glycerol-3-phosphate acyltransferase (C12:0)
   Dodecanoly-phosphate (n-C12:0) + Glycerol 3-phosphate => 1-dodecanoyl-sn-glycerol 3-phosphate + H+ + Phosphate  (cytosol)

12. 1-tetradecanoyl-sn-glycerol 3-phosphate O-acyltransferase (n-C12:0), EC 2.3.1.51
   1-dodecanoyl-sn-glycerol 3-phosphate + Dodecanoyl-ACP (n-C12:0ACP) => Acyl carrier protein + 1,2-didodecanoyl-sn-glycerol 3-phosphate  (cytosol)
   Genes: SEED_fig_6666666_304714_peg_2876

13. CDP-diacylglycerol synthetase (n-C12:0), EC 2.7.7.41
   CTP + H+ + 1,2-didodecanoyl-sn-glycerol 3-phosphate => CDP-1,2-didodecanoylglycerol + Diphosphate  (cytosol)
   Genes: SEED_fig_6666666_304714_peg_2610 or SEED_fig_6666666_304714_peg_4244

14. Phosphatidylglycerol synthase (n-C12:0), EC 2.7.8.5
   CDP-1,2-didodecanoylglycerol + Glycerol 3-phosphate => CMP + H+ + Phosphatidylglycerophosphate (didodecanoyl, n-C12:0)  (cytosol)

15. Phosphatidylserine syntase (n-C12:0), EC 2.7.8.8
   CDP-1,2-didodecanoylglycerol + L-Serine => CMP + H+ + Phosphatidylserine (didodecanoyl, n-C12:0)  (cytosol)

16. Phosphatidylserine decarboxylase (n-C12:0), EC 4.1.1.65
   H+ + Phosphatidylserine (didodecanoyl, n-C12:0) => CO2 + Phosphatidylethanolamine (didodecanoyl, n-C12:0)  (cytosol)
   Genes: SEED_fig_6666666_304714_peg_2611

17. Acyl-(acyl carrier protein):phosphate acyltransferase (C14:0)
   H+ + Myristoyl-ACP (n-C14:0ACP) + Phosphate => Acyl carrier protein + Tetradecanoyl-phosphate (n-C14:0)  (cytosol)
   Genes: SEED_fig_6666666_304714_peg_3295

18. Acyl-phosphate:glycerol-3-phosphate acyltransferase (C14:0)
   Glycerol 3-phosphate + Tetradecanoyl-phosphate (n-C14:0) => 1-tetradecanoyl-sn-glycerol 3-phosphate + H+ + Phosphate  (cytosol)

19. 1-tetradecanoyl-sn-glycerol 3-phosphate O-acyltransferase (n-C14:0), EC 2.3.1.51
   1-tetradecanoyl-sn-glycerol 3-phosphate + Myristoyl-ACP (n-C14:0ACP) => Acyl carrier protein + 1,2-ditetradecanoyl-sn-glycerol 3-phosphate  (cytosol)
   Genes: SEED_fig_6666666_304714_peg_2876

20. CDP-diacylglycerol synthetase (n-C14:0), EC 2.7.7.41
   CTP + H+ + 1,2-ditetradecanoyl-sn-glycerol 3-phosphate => CDP-1,2-ditetradecanoylglycerol + Diphosphate  (cytosol)
   Genes: SEED_fig_6666666_304714_peg_2610 or SEED_fig_6666666_304714_peg_4244

21. Phosphatidylglycerol synthase (n-C14:0)
   CDP-1,2-ditetradecanoylglycerol + Glycerol 3-phosphate => CMP + H+ + Phosphatidylglycerophosphate (ditetradecanoyl, n-C14:0)  (cytosol)

22. Acyl-(acyl carrier protein):phosphate acyltransferase (C14:1)
   H+ + Phosphate + Cis-tetradec-7-enoyl-[acyl-carrier protein] (n-C14:1) => Acyl carrier protein + Tetradecanoyl-phosphate (n-C14:1)  (cytosol)
   Genes: SEED_fig_6666666_304714_peg_3295

23. Acylphosphatase (C14:1)
   H2O + Tetradecanoyl-phosphate (n-C14:1) => 2 H+ + Phosphate + Tetradecenoate (n-C14:1)  (cytosol)

24. 2-acyl-glycerophospho-ethanolamine acyltransferase (n-C14:1)
   2-Acyl-sn-glycero-3-phosphoethanolamine (n-C14:1) + ATP + Tetradecenoate (n-C14:1) => AMP + Phosphatidylethanolamine (ditetradec-7-enoyl, n-C14:1) + Diphosphate  (cytosol)

25. 2-acyl-glycerophospho-glycerol acyltransferase (n-C14:1)
   2-Acyl-sn-glycero-3-phosphoglycerol (n-C14:1) + ATP + Tetradecenoate (n-C14:1) => AMP + Phosphatidylglycerol (ditetradec-7-enoyl, n-C14:1) + Diphosphate  (cytosol)

26. Acyl-(acyl carrier protein):phosphate acyltransferase (C16:0)
   H+ + Palmitoyl-ACP (n-C16:0ACP) + Phosphate => Acyl carrier protein + Hexadecanoyl-phosphate (n-C16:0)  (cytosol)
   Genes: SEED_fig_6666666_304714_peg_3295

27. Acyl-phosphate:glycerol-3-phosphate acyltransferase (C16:0)
   Glycerol 3-phosphate + Hexadecanoyl-phosphate (n-C16:0) => 1-hexadecanoyl-sn-glycerol 3-phosphate + H+ + Phosphate  (cytosol)

28. 1-hexadecanoyl-sn-glycerol 3-phosphate O-acyltransferase (n-C16:0), EC 2.3.1.51
   1-hexadecanoyl-sn-glycerol 3-phosphate + Palmitoyl-ACP (n-C16:0ACP) => Acyl carrier protein + 1,2-dihexadecanoyl-sn-glycerol 3-phosphate  (cytosol)
   Genes: SEED_fig_6666666_304714_peg_2876 or SEED_fig_6666666_304714_peg_3019

29. CDP-diacylglycerol synthetase (n-C16:0), EC 2.7.7.41
   CTP + H+ + 1,2-dihexadecanoyl-sn-glycerol 3-phosphate => CDP-1,2-dihexadecanoylglycerol + Diphosphate  (cytosol)
   Genes: SEED_fig_6666666_304714_peg_2610 or SEED_fig_6666666_304714_peg_4244

30. Phosphatidylglycerol synthase (n-C16:0), EC 2.7.8.5
   CDP-1,2-dihexadecanoylglycerol + Glycerol 3-phosphate => CMP + H+ + Phosphatidylglycerophosphate (dihexadecanoyl, n-C16:0)  (cytosol)

31. Acyl-(acyl carrier protein):phosphate acyltransferase (C16:1)
   H+ + Cis-hexadec-9-enoyl-[acyl-carrier protein] (n-C16:1) + Phosphate => Acyl carrier protein + Hexadecanoyl-phosphate (n-C16:1)  (cytosol)
   Genes: SEED_fig_6666666_304714_peg_3295

32. Acyl-phosphate:glycerol-3-phosphate acyltransferase (C16:1)
   Glycerol 3-phosphate + Hexadecanoyl-phosphate (n-C16:1) => 1-hexadec-9-enoyl-sn-glycerol 3-phosphate + H+ + Phosphate  (cytosol)

33. 1-hexadec-7-enoyl-sn-glycerol 3-phosphate O-acyltransferase (n-C16:1), EC 2.3.1.51
   1-hexadec-9-enoyl-sn-glycerol 3-phosphate + Cis-hexadec-9-enoyl-[acyl-carrier protein] (n-C16:1) => Acyl carrier protein + 1,2-dihexadec-9-enoyl-sn-glycerol 3-phosphate  (cytosol)
   Genes: SEED_fig_6666666_304714_peg_2876

34. CDP-diacylglycerol synthetase (n-C16:1), EC 2.7.7.41
   CTP + H+ + 1,2-dihexadec-9-enoyl-sn-glycerol 3-phosphate => CDP-1,2-dihexadec-9-enoylglycerol + Diphosphate  (cytosol)
   Genes: SEED_fig_6666666_304714_peg_2610 or SEED_fig_6666666_304714_peg_4244

35. Phosphatidylglycerol synthase (n-C16:1), EC 2.7.8.5
   CDP-1,2-dihexadec-9-enoylglycerol + Glycerol 3-phosphate => CMP + H+ + Phosphatidylglycerophosphate (dihexadec-9-enoyl, n-C16:1)  (cytosol)

36. Acyl-(acyl carrier protein):phosphate acyltransferase (C18:0)
   H+ + Octadecanoyl-ACP (n-C18:0ACP) + Phosphate => Acyl carrier protein + Octadecanoyl-phosphate (n-C18:0)  (cytosol)
   Genes: SEED_fig_6666666_304714_peg_3295

37. Acyl-phosphate:glycerol-3-phosphate acyltransferase (C18:0)
   Glycerol 3-phosphate + Octadecanoyl-phosphate (n-C18:0) => 1-octadecanoyl-sn-glycerol 3-phosphate + H+ + Phosphate  (cytosol)

38. 1-octadecanoyl-sn-glycerol 3-phosphate O-acyltransferase (n-C18:0), EC 2.3.1.51
   1-octadecanoyl-sn-glycerol 3-phosphate + Octadecanoyl-ACP (n-C18:0ACP) => Acyl carrier protein + 1,2-dioctadecanoyl-sn-glycerol 3-phosphate  (cytosol)
   Genes: SEED_fig_6666666_304714_peg_2876

39. CDP-diacylglycerol synthetase (n-C18:0), EC 2.7.7.41
   CTP + H+ + 1,2-dioctadecanoyl-sn-glycerol 3-phosphate => CDP-1,2-dioctadecanoylglycerol + Diphosphate  (cytosol)
   Genes: SEED_fig_6666666_304714_peg_2610 or SEED_fig_6666666_304714_peg_4244

40. Phosphatidylglycerol synthase (n-C18:0), EC 2.7.8.5
   CDP-1,2-dioctadecanoylglycerol + Glycerol 3-phosphate => CMP + H+ + Phosphatidylglycerophosphate (dioctadecanoyl, n-C18:0)  (cytosol)

41. Acyl-(acyl carrier protein):phosphate acyltransferase (C18:1)
   H+ + Cis-octadec-11-enoyl-[acyl-carrier protein] (n-C18:1) + Phosphate => Acyl carrier protein + Octadecanoyl-phosphate (n-C18:1)  (cytosol)
   Genes: SEED_fig_6666666_304714_peg_3295

42. Acylphosphatase (C18:1)
   H2O + Octadecanoyl-phosphate (n-C18:1) => 2 H+ + Octadecenoate (n-C18:1) + Phosphate  (cytosol)

43. 2-acyl-glycerophospho-glycerol acyltransferase (n-C18:1)
   2-Acyl-sn-glycero-3-phosphoglycerol (n-C18:1) + ATP + Octadecenoate (n-C18:1) => AMP + Phosphatidylglycerol (dioctadec-11-enoyl, n-C18:1) + Diphosphate  (cytosol)

44. Diacylglycerol kinase (n-C18:1)
   1,2-Diacyl-sn-glycerol (dioctadec-11-enoyl, n-C18:1) + ATP => ADP + H+ + 1,2-dioctadec-11-enoyl-sn-glycerol 3-phosphate  (cytosol)

45. CDP-diacylglycerol synthetase (n-C18:1), EC 2.7.7.41
   CTP + H+ + 1,2-dioctadec-11-enoyl-sn-glycerol 3-phosphate => CDP-1,2-dioctadec-11-enoylglycerol + Diphosphate  (cytosol)
   Genes: SEED_fig_6666666_304714_peg_2610 or SEED_fig_6666666_304714_peg_4244

46. Phosphatidylglycerol synthase (n-C18:1), EC 2.7.8.5
   CDP-1,2-dioctadec-11-enoylglycerol + Glycerol 3-phosphate => CMP + H+ + Phosphatidylglycerophosphate (dioctadec-11-enoyl, n-C18:1)  (cytosol)

47. Phosphatidylserine syntase (n-C18:1), EC 2.7.8.8
   CDP-1,2-dioctadec-11-enoylglycerol + L-Serine => CMP + H+ + Phosphatidylserine (dioctadec-11-enoyl, n-C18:1)  (cytosol)

48. Phosphatidylserine decarboxylase (n-C18:1), EC 4.1.1.65
   H+ + Phosphatidylserine (dioctadec-11-enoyl, n-C18:1) => CO2 + Phosphatidylethanolamine (dioctadec-11-enoyl, n-C18:1)  (cytosol)
   Genes: SEED_fig_6666666_304714_peg_2611

49. Glycerophosphodiester phosphodiesterase (Glycerophosphocholine), EC 3.1.4.46
   Sn-Glycero-3-phosphocholine + H2O => Choline + Glycerol 3-phosphate + H+  (cytosol)
   Genes: SEED_fig_6666666_304714_peg_3656

50. Glycerol-3-phosphate acyltransferase (C12:0), EC 2.3.1.15
   Dodecanoyl-ACP (n-C12:0ACP) + Glycerol 3-phosphate => 1-dodecanoyl-sn-glycerol 3-phosphate + Acyl carrier protein  (cytosol)
   Genes: SEED_fig_6666666_304714_peg_3295

51. Glycerol-3-phosphate acyltransferase (C14:0), EC 2.3.1.15
   Glycerol 3-phosphate + Myristoyl-ACP (n-C14:0ACP) => 1-tetradecanoyl-sn-glycerol 3-phosphate + Acyl carrier protein  (cytosol)
   Genes: SEED_fig_6666666_304714_peg_3295

52. Glycerol-3-phosphate acyltransferase (C14:1), EC 2.3.1.15
   Glycerol 3-phosphate + Cis-tetradec-7-enoyl-[acyl-carrier protein] (n-C14:1) => 1-tetradec-7-enoyl-sn-glycerol 3-phosphate + Acyl carrier protein  (cytosol)
   Genes: SEED_fig_6666666_304714_peg_3295

53. 1-tetradec-7-enoyl-sn-glycerol 3-phosphate O-acyltransferase (n-C14:1), EC 2.3.1.51
   1-tetradec-7-enoyl-sn-glycerol 3-phosphate + Cis-tetradec-7-enoyl-[acyl-carrier protein] (n-C14:1) => Acyl carrier protein + 1,2-ditetradec-7-enoyl-sn-glycerol 3-phosphate  (cytosol)
   Genes: SEED_fig_6666666_304714_peg_2876

54. CDP-diacylglycerol synthetase (n-C14:1), EC 2.7.7.41
   CTP + H+ + 1,2-ditetradec-7-enoyl-sn-glycerol 3-phosphate => CDP-1,2-ditetradec-7-enoylglycerol + Diphosphate  (cytosol)
   Genes: SEED_fig_6666666_304714_peg_2610

55. Phosphatidylglycerol synthase (n-C14:1)
   CDP-1,2-ditetradec-7-enoylglycerol + Glycerol 3-phosphate => CMP + H+ + Phosphatidylglycerophosphate (ditetradec-7-enoyl, n-C14:1)  (cytosol)

56. Glycerol-3-phosphate acyltransferase (C16:0), EC 2.3.1.15
   Glycerol 3-phosphate + Palmitoyl-ACP (n-C16:0ACP) => 1-hexadecanoyl-sn-glycerol 3-phosphate + Acyl carrier protein  (cytosol)
   Genes: SEED_fig_6666666_304714_peg_3295 or SEED_fig_6666666_304714_peg_4603

57. Glycerol-3-phosphate acyltransferase (C16:1), EC 2.3.1.15
   Glycerol 3-phosphate + Cis-hexadec-9-enoyl-[acyl-carrier protein] (n-C16:1) => 1-hexadec-9-enoyl-sn-glycerol 3-phosphate + Acyl carrier protein  (cytosol)
   Genes: SEED_fig_6666666_304714_peg_3295 or SEED_fig_6666666_304714_peg_4603

58. Glycerol-3-phosphate acyltransferase (C18:0), EC 2.3.1.15
   Glycerol 3-phosphate + Octadecanoyl-ACP (n-C18:0ACP) => 1-octadecanoyl-sn-glycerol 3-phosphate + Acyl carrier protein  (cytosol)
   Genes: SEED_fig_6666666_304714_peg_3295 or SEED_fig_6666666_304714_peg_4603

59. Glycerol-3-phosphate acyltransferase (C18:1), EC 2.3.1.15
   Glycerol 3-phosphate + Cis-octadec-11-enoyl-[acyl-carrier protein] (n-C18:1) => 1-octadec-11-enoyl-sn-glycerol 3-phosphate + Acyl carrier protein  (cytosol)
   Genes: SEED_fig_6666666_304714_peg_3295 or SEED_fig_6666666_304714_peg_4603

60. 1-octadec-7-enoyl-sn-glycerol 3-phosphate O-acyltransferase (n-C18:1), EC 2.3.1.51
   1-octadec-11-enoyl-sn-glycerol 3-phosphate + Cis-octadec-11-enoyl-[acyl-carrier protein] (n-C18:1) => Acyl carrier protein + 1,2-dioctadec-11-enoyl-sn-glycerol 3-phosphate  (cytosol)
   Genes: SEED_fig_6666666_304714_peg_2876

61. Glycerol-3-phosphate dehydrogenase (NAD), EC 1.1.1.94
   Glycerol 3-phosphate + NAD+ <=> Dihydroxyacetone phosphate + H+ + NADH  (cytosol)
   Genes: SEED_fig_6666666_304714_peg_3438

62. Glycerol 3 phosphate dehydrogenase  menaquinone 7
   Glycerol 3-phosphate + Menaquinone 7 => Dihydroxyacetone phosphate + Menaquinol 7  (cytosol)
   Genes: SEED_fig_6666666_304714_peg_3437

63. Glycerophosphodiester phosphodiesterase (Glycerophosphoethanolamine), EC 3.1.4.46
   Sn-Glycero-3-phosphoethanolamine + H2O => Ethanolamine + Glycerol 3-phosphate + H+  (cytosol)
   Genes: SEED_fig_6666666_304714_peg_3656

64. Glycerophosphodiester phosphodiesterase (Glycerophosphoserine), EC 3.1.4.46
   Glycerophosphoserine + H2O => Glycerol 3-phosphate + H+ + L-Serine  (cytosol)
   Genes: SEED_fig_6666666_304714_peg_3656

65. Glycerophosphodiester phosphodiesterase (Glycerophosphoglycerol), EC 3.1.4.46
   Glycerophosphoglycerol + H2O => Glycerol + Glycerol 3-phosphate + H+  (cytosol)
   Genes: SEED_fig_6666666_304714_peg_3656

66. Glycerophosphodiester phosphodiesterase (Glycerophosphoinositol), EC 3.1.4.44
   Sn-Glycero-3-phospho-1-inositol + H2O => Glycerol 3-phosphate + H+ + Myo-Inositol  (cytosol)
   Genes: SEED_fig_6666666_304714_peg_3656

67. Phosphatidylglycerol phosphate phosphatase (periplasm, n-C14:0), EC 3.1.3.27
   H2O + Phosphatidylglycerophosphate (didodecanoyl, n-C12:0) => Phosphatidylglycerol (didodecanoyl, n-C12:0) + Phosphate  (periplasm)

68. Phospholipase A1 (phosphatidylglycerol, n-C12:0) (periplasm)
   H2O + Phosphatidylglycerol (didodecanoyl, n-C12:0) => 2-Acyl-sn-glycero-3-phosphoglycerol (n-C12:0) + Dodecanoate (n-C12:0) + H+  (periplasm)
   Genes: SEED_fig_6666666_304714_peg_4106

69. Phospholipase A2 (phosphatidylglycerol, n-C12:0) (periplasm)
   H2O + Phosphatidylglycerol (didodecanoyl, n-C12:0) => 1-Acyl-sn-glycero-3-phosphoglycerol (n-C12:0) + Dodecanoate (n-C12:0) + H+  (periplasm)
   Genes: SEED_fig_6666666_304714_peg_4106

70. Lysophospholipase L1 (2-acylglycerophosphoglycerol, n-C12:0) (periplasm)
   1-Acyl-sn-glycero-3-phosphoglycerol (n-C12:0) + H2O => Dodecanoate (n-C12:0) + Glycerophosphoglycerol + H+  (periplasm)

71. Phosphatidylglycerol phosphate phosphatase (periplasm, n-C14:0)
   H2O + Phosphatidylglycerophosphate (ditetradecanoyl, n-C14:0) => Phosphatidylglycerol (ditetradecanoyl, n-C14:0) + Phosphate  (periplasm)

72. Phospholipase A1 (phosphatidylglycerol, n-C14:0) (periplasm)
   H2O + Phosphatidylglycerol (ditetradecanoyl, n-C14:0) => 2-Acyl-sn-glycero-3-phosphoglycerol (n-C14:0) + H+ + Tetradecanoate (n-C14:0)  (periplasm)
   Genes: SEED_fig_6666666_304714_peg_4106

73. Phospholipase A2 (phosphatidylglycerol, n-C14:0) (periplasm)
   H2O + Phosphatidylglycerol (ditetradecanoyl, n-C14:0) => 1-Acyl-sn-glycero-3-phosphoglycerol (n-C14:0) + H+ + Tetradecanoate (n-C14:0)  (periplasm)
   Genes: SEED_fig_6666666_304714_peg_4106

74. Lysophospholipase L1 (2-acylglycerophosphoglycerol, n-C14:0) (periplasm)
   1-Acyl-sn-glycero-3-phosphoglycerol (n-C14:0) + H2O => Glycerophosphoglycerol + H+ + Tetradecanoate (n-C14:0)  (periplasm)

75. Phosphatidylglycerol phosphate phosphatase (periplasm, n-C14:1)
   H2O + Phosphatidylglycerophosphate (ditetradec-7-enoyl, n-C14:1) => Phosphatidylglycerol (ditetradec-7-enoyl, n-C14:1) + Phosphate  (periplasm)

76. Phospholipase A1 (phosphatidylglycerol, n-C14:1) (periplasm)
   H2O + Phosphatidylglycerol (ditetradec-7-enoyl, n-C14:1) => 2-Acyl-sn-glycero-3-phosphoglycerol (n-C14:1) + H+ + Tetradecenoate (n-C14:1)  (periplasm)
   Genes: SEED_fig_6666666_304714_peg_4106

77. Phospholipase A2 (phosphatidylglycerol, n-C14:1) (periplasm)
   H2O + Phosphatidylglycerol (ditetradec-7-enoyl, n-C14:1) => 1-Acyl-sn-glycero-3-phosphoglycerol (n-C14:1) + H+ + Tetradecenoate (n-C14:1)  (periplasm)
   Genes: SEED_fig_6666666_304714_peg_4106

78. Lysophospholipase L1 (2-acylglycerophosphoglycerol, n-C14:1) (periplasm)
   1-Acyl-sn-glycero-3-phosphoglycerol (n-C14:1) + H2O => Glycerophosphoglycerol + H+ + Tetradecenoate (n-C14:1)  (periplasm)

79. Phosphatidylglycerol phosphate phosphatase (periplasm, n-C16:0), EC 3.1.3.27
   H2O + Phosphatidylglycerophosphate (dihexadecanoyl, n-C16:0) => Phosphatidylglycerol (dihexadecanoyl, n-C16:0) + Phosphate  (periplasm)

80. Phospholipase A1 (phosphatidylglycerol, n-C16:0) (periplasm)
   H2O + Phosphatidylglycerol (dihexadecanoyl, n-C16:0) => 2-Acyl-sn-glycero-3-phosphoglycerol (n-C16:0) + H+ + Hexadecanoate (n-C16:0)  (periplasm)
   Genes: SEED_fig_6666666_304714_peg_4106

81. Phospholipase A2 (phosphatidylglycerol, n-C16:0) (periplasm)
   H2O + Phosphatidylglycerol (dihexadecanoyl, n-C16:0) => 1-Acyl-sn-glycero-3-phosphoglycerol (n-C16:0) + H+ + Hexadecanoate (n-C16:0)  (periplasm)
   Genes: SEED_fig_6666666_304714_peg_4106

82. Lysophospholipase L1 (2-acylglycerophosphoglycerol, n-C16:0) (periplasm)
   1-Acyl-sn-glycero-3-phosphoglycerol (n-C16:0) + H2O => Glycerophosphoglycerol + H+ + Hexadecanoate (n-C16:0)  (periplasm)

83. Phosphatidylglycerol phosphate phosphatase (periplasm, n-C16:1), EC 3.1.3.27
   H2O + Phosphatidylglycerophosphate (dihexadec-9-enoyl, n-C16:1) => Phosphatidylglycerol (dihexadec-9-enoyl, n-C16:1) + Phosphate  (periplasm)

84. Phospholipase A1 (phosphatidylglycerol, n-C16:1) (periplasm)
   H2O + Phosphatidylglycerol (dihexadec-9-enoyl, n-C16:1) => 2-Acyl-sn-glycero-3-phosphoglycerol (n-C16:1) + H+ + Hexadecenoate (n-C16:1)  (periplasm)
   Genes: SEED_fig_6666666_304714_peg_4106

85. Phospholipase A2 (phosphatidylglycerol, n-C16:1) (periplasm)
   H2O + Phosphatidylglycerol (dihexadec-9-enoyl, n-C16:1) => 1-Acyl-sn-glycero-3-phosphoglycerol (n-C16:1) + H+ + Hexadecenoate (n-C16:1)  (periplasm)
   Genes: SEED_fig_6666666_304714_peg_4106

86. Lysophospholipase L1 (2-acylglycerophosphoglycerol, n-C16:1) (periplasm)
   1-Acyl-sn-glycero-3-phosphoglycerol (n-C16:1) + H2O => Glycerophosphoglycerol + H+ + Hexadecenoate (n-C16:1)  (periplasm)

87. Phosphatidylglycerol phosphate phosphatase (periplasm, n-C18:0), EC 3.1.3.27
   H2O + Phosphatidylglycerophosphate (dioctadecanoyl, n-C18:0) => Phosphatidylglycerol (dioctadecanoyl, n-C18:0) + Phosphate  (periplasm)

88. Phospholipase A1 (phosphatidylglycerol, n-C18:0) (periplasm)
   H2O + Phosphatidylglycerol (dioctadecanoyl, n-C18:0) => 2-Acyl-sn-glycero-3-phosphoglycerol (n-C18:0) + H+ + Octadecanoate (n-C18:0)  (periplasm)
   Genes: SEED_fig_6666666_304714_peg_4106

89. Phospholipase A2 (phosphatidylglycerol, n-C18:0) (periplasm)
   H2O + Phosphatidylglycerol (dioctadecanoyl, n-C18:0) => 1-Acyl-sn-glycero-3-phosphoglycerol (n-C18:0) + H+ + Octadecanoate (n-C18:0)  (periplasm)
   Genes: SEED_fig_6666666_304714_peg_4106

90. Lysophospholipase L1 (2-acylglycerophosphoglycerol, n-C18:0) (periplasm)
   1-Acyl-sn-glycero-3-phosphoglycerol (n-C18:0) + H2O => Glycerophosphoglycerol + H+ + Octadecanoate (n-C18:0)  (periplasm)

91. Phosphatidylglycerol phosphate phosphatase (periplasm, n-C18:1), EC 3.1.3.27
   H2O + Phosphatidylglycerophosphate (dioctadec-11-enoyl, n-C18:1) => Phosphatidylglycerol (dioctadec-11-enoyl, n-C18:1) + Phosphate  (periplasm)

92. Phospholipase A1 (phosphatidylglycerol, n-C18:1) (periplasm)
   H2O + Phosphatidylglycerol (dioctadec-11-enoyl, n-C18:1) => 2-Acyl-sn-glycero-3-phosphoglycerol (n-C18:1) + H+ + Octadecenoate (n-C18:1)  (periplasm)
   Genes: SEED_fig_6666666_304714_peg_4106

93. Phospholipase A2 (phosphatidylglycerol, n-C18:1) (periplasm)
   H2O + Phosphatidylglycerol (dioctadec-11-enoyl, n-C18:1) => 1-Acyl-sn-glycero-3-phosphoglycerol (n-C18:1) + H+ + Octadecenoate (n-C18:1)  (periplasm)
   Genes: SEED_fig_6666666_304714_peg_4106

94. Lysophospholipase L1 (2-acylglycerophosphoglycerol, n-C18:1) (periplasm)
   1-Acyl-sn-glycero-3-phosphoglycerol (n-C18:1) + H2O => Glycerophosphoglycerol + H+ + Octadecenoate (n-C18:1)  (periplasm)

95. Phospholipase A1 (phosphatidylethanolamine, n-C14:0) (periplasm)
   H2O + Phosphatidylethanolamine (ditetradecanoyl, n-C14:0) => 2-Acyl-sn-glycero-3-phosphoethanolamine (n-C14:0) + H+ + Tetradecanoate (n-C14:0)  (periplasm)
   Genes: SEED_fig_6666666_304714_peg_4106

96. Phospholipase A1 (phosphatidylethanolamine, n-C14:1) (periplasm)
   H2O + Phosphatidylethanolamine (ditetradec-7-enoyl, n-C14:1) => 2-Acyl-sn-glycero-3-phosphoethanolamine (n-C14:1) + H+ + Tetradecenoate (n-C14:1)  (periplasm)
   Genes: SEED_fig_6666666_304714_peg_4106

97. Phospholipase A1 (phosphatidylethanolamine, n-C16:0) (periplasm), EC 3.1.1.32
   H2O + Phosphatidylethanolamine (dihexadecanoyl, n-C16:0) => 2-Acyl-sn-glycero-3-phosphoethanolamine (n-C16:0) + H+ + Hexadecanoate (n-C16:0)  (periplasm)
   Genes: SEED_fig_6666666_304714_peg_4106

98. Phospholipase A1 (phosphatidylethanolamine, n-C16:1) (periplasm)
   H2O + Phosphatidylethanolamine (dihexadec-9enoyl, n-C16:1) => 2-Acyl-sn-glycero-3-phosphoethanolamine (n-C16:1) + H+ + Hexadecenoate (n-C16:1)  (periplasm)
   Genes: SEED_fig_6666666_304714_peg_4106

99. Phospholipase A1 (phosphatidylethanolamine, n-C18:0) (periplasm), EC 3.1.1.32
   H2O + Phosphatidylethanolamine (dioctadecanoyl, n-C18:0) => 2-Acyl-sn-glycero-3-phosphoethanolamine (n-C18:0) + H+ + Octadecanoate (n-C18:0)  (periplasm)
   Genes: SEED_fig_6666666_304714_peg_4106

100. Phospholipase A2 (phosphatidate, n-C12:0) (periplasm), EC 3.1.1.4
   H2O + 1,2-didodecanoyl-sn-glycerol 3-phosphate => 1-dodecanoyl-sn-glycerol 3-phosphate + Dodecanoate (n-C12:0) + H+  (periplasm)
   Genes: SEED_fig_6666666_304714_peg_4106

101. Lysophospholipase L1 (2-acylglycerophosphotidate, n-C12:0) (periplasm), EC 3.1.1.5
   1-dodecanoyl-sn-glycerol 3-phosphate + H2O => Dodecanoate (n-C12:0) + Glycerol 3-phosphate + H+  (periplasm)

102. Phospholipase A2 (phosphatidate, n-C14:0) (periplasm), EC 3.1.1.4
   H2O + 1,2-ditetradecanoyl-sn-glycerol 3-phosphate => 1-tetradecanoyl-sn-glycerol 3-phosphate + H+ + Tetradecanoate (n-C14:0)  (periplasm)
   Genes: SEED_fig_6666666_304714_peg_4106

103. Lysophospholipase L1 (2-acylglycerophosphotidate, n-C14:0) (periplasm), EC 3.1.1.5
   1-tetradecanoyl-sn-glycerol 3-phosphate + H2O => Glycerol 3-phosphate + H+ + Tetradecanoate (n-C14:0)  (periplasm)

104. Phospholipase A2 (phosphatidate, n-C14:1) (periplasm), EC 3.1.1.4
   H2O + 1,2-ditetradec-7-enoyl-sn-glycerol 3-phosphate => 1-tetradec-7-enoyl-sn-glycerol 3-phosphate + H+ + Tetradecenoate (n-C14:1)  (periplasm)
   Genes: SEED_fig_6666666_304714_peg_4106

105. Lysophospholipase L1 (2-acylglycerophosphotidate, n-C14:1) (periplasm), EC 3.1.1.5
   1-tetradec-7-enoyl-sn-glycerol 3-phosphate + H2O => Glycerol 3-phosphate + H+ + Tetradecenoate (n-C14:1)  (periplasm)

106. Phospholipase A2 (phosphatidate, n-C16:0) (periplasm), EC 3.1.1.4
   H2O + 1,2-dihexadecanoyl-sn-glycerol 3-phosphate => 1-hexadecanoyl-sn-glycerol 3-phosphate + H+ + Hexadecanoate (n-C16:0)  (periplasm)
   Genes: SEED_fig_6666666_304714_peg_4106

107. Lysophospholipase L1 (2-acylglycerophosphotidate, n-C16:0) (periplasm), EC 3.1.1.5
   1-hexadecanoyl-sn-glycerol 3-phosphate + H2O => Glycerol 3-phosphate + H+ + Hexadecanoate (n-C16:0)  (periplasm)

108. Phospholipase A2 (phosphatidate, n-C16:1) (periplasm)
   H2O + 1,2-dihexadec-9-enoyl-sn-glycerol 3-phosphate => 1-hexadec-9-enoyl-sn-glycerol 3-phosphate + H+ + Hexadecenoate (n-C16:1)  (periplasm)
   Genes: SEED_fig_6666666_304714_peg_4106

109. Lysophospholipase L1 (2-acylglycerophosphotidate, n-C16:1) (periplasm)
   1-hexadec-9-enoyl-sn-glycerol 3-phosphate + H2O => Glycerol 3-phosphate + H+ + Hexadecenoate (n-C16:1)  (periplasm)

110. Phospholipase A2 (phosphatidate, n-C18:0) (periplasm), EC 3.1.1.4
   H2O + 1,2-dioctadecanoyl-sn-glycerol 3-phosphate => 1-octadecanoyl-sn-glycerol 3-phosphate + H+ + Octadecanoate (n-C18:0)  (periplasm)
   Genes: SEED_fig_6666666_304714_peg_4106

111. Lysophospholipase L1 (2-acylglycerophosphotidate, n-C18:0) (periplasm), EC 3.1.1.5
   1-octadecanoyl-sn-glycerol 3-phosphate + H2O => Glycerol 3-phosphate + H+ + Octadecanoate (n-C18:0)  (periplasm)

112. Phospholipase A2 (phosphatidate, n-C18:1) (periplasm)
   H2O + 1,2-dioctadec-11-enoyl-sn-glycerol 3-phosphate => 1-octadec-11-enoyl-sn-glycerol 3-phosphate + H+ + Octadecenoate (n-C18:1)  (periplasm)
   Genes: SEED_fig_6666666_304714_peg_4106

113. Lysophospholipase L1 (2-acylglycerophosphotidate, n-C18:1) (periplasm)
   1-octadec-11-enoyl-sn-glycerol 3-phosphate + H2O => Glycerol 3-phosphate + H+ + Octadecenoate (n-C18:1)  (periplasm)

114. Phospholipase A2 (phosphatidylethanolamine, n-C12:0) (periplasm)
   H2O + Phosphatidylethanolamine (didodecanoyl, n-C12:0) => 1-Acyl-sn-glycero-3-phosphoethanolamine (n-C12:0) + Dodecanoate (n-C12:0) + H+  (periplasm)
   Genes: SEED_fig_6666666_304714_peg_4106

115. Lysophospholipase L1 (2-acylglycerophosphoethanolamine, n-C12:0) (periplasm)
   1-Acyl-sn-glycero-3-phosphoethanolamine (n-C12:0) + H2O => Dodecanoate (n-C12:0) + Sn-Glycero-3-phosphoethanolamine + H+  (periplasm)

Genes: SEED_fig_6666666_304714_peg_3295, SEED_fig_6666666_304714_peg_2876, SEED_fig_6666666_304714_peg_3019, SEED_fig_6666666_304714_peg_2610, SEED_fig_6666666_304714_peg_4244, SEED_fig_6666666_304714_peg_4603, SEED_fig_6666666_304714_peg_3438, SEED_fig_6666666_304714_peg_3437, SEED_fig_6666666_304714_peg_3656, SEED_fig_6666666_304714_peg_4106, SEED_fig_6666666_304714_peg_2611

Subsystem: Glycerophospholipid metabolism